One subsystem of Model Exported from COBRA Toolbox (medeirosfilho1/Integration-paeruginosa), a genome-scale metabolic model of Pseudomonas aeruginosa PAO1: 21 reactions and 7 genes.
The model file names no subsystems; reactions are grouped by the subsystem or pathway that their identifiers have in BiGG, VMH, KEGG or MetaCyc, so a group may be only a fragment of its pathway.

reaction | equation | compartment | EC | gene rule | PMID
COBALTt | Co2+ [cytoplasm] + H+ [extracellular] → H+ [cytoplasm] + Co2+ [extracellular] | several | - | czcA and czcB and czcC | -
ILEt2 | H+ [extracellular] + L-Isoleucine [extracellular] → H+ [cytoplasm] + L-Isoleucine [cytoplasm] | several | - | braZ | -
CO2 transporter via diffusion | CO2 [cytoplasm] → CO2 [extracellular] | several | - | - | -
CO2 transporter via diffusion | CO2 [extracellular] → CO2 [cytoplasm] | several | - | - | -
O2 transport  diffusion | O2 [cytoplasm] → O2 [extracellular] | several | - | - | -
O2 transport  diffusion | O2 [extracellular] → O2 [cytoplasm] | several | - | - | -
L-aspartate transport via Na, H symport and K antiport | L-Aspartate [extracellular] + H+ [extracellular] → L-Aspartate [cytoplasm] + H+ [cytoplasm] | several | - | gltP | -
L-aspartate transport via Na, H symport and K antiport | L-Aspartate [cytoplasm] + H+ [cytoplasm] → L-Aspartate [extracellular] + H+ [extracellular] | several | - | gltP | -
GLUt2 | L-Glutamate [extracellular] + H+ [extracellular] → L-Glutamate [cytoplasm] + H+ [cytoplasm] | several | - | gltS | -
Glutamate transport via Na, H symport and K antiport | L-Glutamate [cytoplasm] + H+ [cytoplasm] → L-Glutamate [extracellular] + H+ [extracellular] | several | - | gltP | -
Glutamate transport via Na, H symport and K antiport | L-Glutamate [extracellular] + H+ [extracellular] → L-Glutamate [cytoplasm] + H+ [cytoplasm] | several | - | gltP | -
Urea reversible transport via proton symport  2 H | 2 H+ [extracellular] + Urea CH4N2O [extracellular] → 2 H+ [cytoplasm] + Urea CH4N2O [cytoplasm] | several | - | PA1497 | -
Urea reversible transport via proton symport  2 H | 2 H+ [cytoplasm] + Urea CH4N2O [cytoplasm] → 2 H+ [extracellular] + Urea CH4N2O [extracellular] | several | - | PA1497 | -
Calcium (Ca+2) transport via diffusion (extracellular to periplasm) | Calcium [periplasm] → Calcium [extracellular] | several | 3.6.3.8 | - | -
Calcium (Ca+2) transport via diffusion (extracellular to periplasm) | Calcium [extracellular] → Calcium [periplasm] | several | 3.6.3.8 | - | -
Glycoaldehydye reversible transport | Glycolaldehyde [cytoplasm] → Glycolaldehyde [extracellular] | several | - | - | -
Glycoaldehydye reversible transport | Glycolaldehyde [extracellular] → Glycolaldehyde [cytoplasm] | several | - | - | -
N2t_b | Nitrogen [extracellular] → Nitrogen [cytoplasm] | several | - | - | -
N2t_f | Nitrogen [cytoplasm] → Nitrogen [extracellular] | several | - | - | -
Pyruvate transport in via proton symport | H+ [cytoplasm] + Pyruvate [cytoplasm] → H+ [extracellular] + Pyruvate [extracellular] | several | - | - | -
Pyruvate transport in via proton symport | H+ [extracellular] + Pyruvate [extracellular] → H+ [cytoplasm] + Pyruvate [cytoplasm] | several | - | - | -

Subsystem: Transport, extracellular